Peptidoglycan biosynthesis in Eshraghiella crossota CAG:259
Subsystem of 1263062.0 (lanl/friendlyNets), a genome-scale metabolic model of Eshraghiella crossota CAG:259. It holds 7 reactions and 6 genes.
The model file names no subsystems; reactions are grouped by the subsystem or pathway that their identifiers have in BiGG, VMH, KEGG or MetaCyc, so a group may be only a fragment of its pathway.

reaction | equation | compartment | EC | gene rule | PMID
UDP-N-acetylmuramoyl-L-alanyl-D-glutamyl-L-lysine:alanyl-D-alanine | Ala-Ala + UDP-N-acetylmuramoyl-L-alanyl-gamma-D-glutamyl-L-lysine + ATP -> ADP + Phosphate + H+ + UDPMurAc(oyl-L-Ala-D-gamma-Glu-L-Lys-D-Ala-D-Ala) | cytosol | 6.3.2.10 | CCY77495.1 | -
UDPMurAc(oyl-L-Ala-D-gamma-Glu-L-Lys-D-Ala-D-Ala):undecaprenyl-phosphate phospho-N-acetylmuramoyl-pentapeptide-transferase | Undecaprenylphosphate + UDPMurAc(oyl-L-Ala-D-gamma-Glu-L-Lys-D-Ala-D-Ala) <-> MurAc(oyl-L-Ala-D-gamma-Glu-L-Lys-D-Ala-D-Ala)-diphospho- undecaprenol + UMP | cytosol | 2.7.8.13 | CCY76348.1 | -
UDP-N-acetylmuramoyl-L-alanyl-gamma-D-glutamyl-meso-2,6-diaminopimeloyl-D-alanyl-D-alanine:undecaprenyl-phosphate phospho-N-acetylmuramoyl-pentapeptide-transferase | UDP-N-acetylmuramoyl-L-alanyl-D-glutamyl-6-carboxy-L-lysyl-D-alanyl- D-alanine + Undecaprenylphosphate <-> UMP + Undecaprenyl-diphospho-N-acetylmuramoyl-L-alanyl-D-glutamyl-meso-2-6-diaminopimeloyl-D-alanyl-D-alanine | cytosol | 2.7.8.13 | CCY76348.1 | -
UDP-N-acetyl-D-glucosamine:undecaprenyl-diphospho-N-acetylmuramoyl-L-alanyl-gamma-D-glutamyl-meso-2,6-diaminopimeloyl-D-alanyl-D-alanine 4-beta-N-acetylglucosaminlytransferase | UDP-N-acetylglucosamine + Undecaprenyl-diphospho-N-acetylmuramoyl-L-alanyl-D-glutamyl-meso-2-6-diaminopimeloyl-D-alanyl-D-alanine <-> UDP + Undecaprenyl-diphospho-N-acetylmuramoyl--N-acetylglucosamine-L-ala-D-glu-meso-2-6-diaminopimeloyl-D-ala-D-ala | cytosol | 2.4.1.227 | CCY76324.1 | -
UDP-N-acetyl-D-glucosamine:N-acetyl-alpha-D-muramyl(oyl-L-Ala-gamma-D-Glu-L-Lys-D-Ala-D-Ala)-diphosphoundecaprenol 4-beta-N-acetylglucosaminlytransferase | UDP-N-acetylglucosamine + MurAc(oyl-L-Ala-D-gamma-Glu-L-Lys-D-Ala-D-Ala)-diphospho- undecaprenol <-> UDP + Undecaprenyl-diphospho-N-acetylmuramoyl-(N-acetylglucosamine)-L-alanyl-gamma-D-glutamyl-L-lysyl-D-alanyl-D-alanine | cytosol | 2.4.1.227 | CCY76324.1 | -
Undecaprenyl-diphospho-N-acetylmuramoyl-(N-acetylglucosamine)-L-alanyl-gamma-D-glutamyl-L-lysyl-D-alanyl-D-alanine:ammonia ligase (ADP-forming) | Undecaprenyl-diphospho-N-acetylmuramoyl-(N-acetylglucosamine)-L-alanyl-gamma-D-glutamyl-L-lysyl-D-alanyl-D-alanine + ATP + NH3 -> Undecaprenyl-diphospho-N-acetylmuramoyl-(N-acetylglucosamine)-L-alanyl-D-isoglutaminyl-L-lysyl-D-alanyl-D-alanine + ADP + Phosphate + H+ | cytosol | 6.3.5.- | CCY77312.1 | -
Undecaprenyl-diphosphate phosphohydrolase | H2O + Bactoprenyl diphosphate -> Phosphate + 2 H+ + Undecaprenylphosphate | cytosol | 3.6.1.27 | CCY78430.1 or CCY77490.1 | -